1780380.0 (lanl/friendlyNets): Exchange and demand reactions
Organism: Eubacteriaceae bacterium CHKCI004
89 reactions.

Boundary reactions, extracellular space, both ways: L-methionine R-oxide; Pb; L-alanylglycine; ala-L-Thr-L; ala-L-glu-L; Salicin; L-Proline; Na+; Cd2+; Cbl; GLUM; D-Fructose; Glycerol-3-phosphate; Cu2+; L-Leucine; D-Mannitol; Cys-Gly; Ni2+; Maltose; H+; K+; Gly-Met; Phosphate; L-Methionine; Zn2+; ala-L-asp-L; Sucrose; Dulcose; Gly-Phe; Spermidine; D-Methionine; N-Acetyl-D-glucosamine; Gly-Cys; Ursin; Putrescine; Gly-Gln; Sorbitol; Vitamin B12r; D-Mannose; Fe2+; Formate; Gly-Tyr; Co2+; Phosphonate; L-Methionine S-oxide; Hg2+; Ala-Leu; gly-asp-L; D-Glucose; TRHL; gly-pro-L; Gly-Leu; L-Isoleucine; BIOT; Vitamin B12; gly-glu-L; Ala-Gln; met-L-ala-L; L-Valine; gly-asn-L; Ala-His; tungstate; Calomide; Ala-Ala; H2O; Mg; fe3; O2; CO2.
Boundary reactions, cytosol, leaves the system: Biomass; glycogen(n-1); S-Adenosyl-4-methylthio-2-oxobutanoate.
Boundary reactions, extracellular space, enters the system: NADP; Thiamin; Mn2+; Deoxyadenosine; Folate; Riboflavin; Adenosine; GSH; Ca2+; 8-Amino-7-oxononanoate; Heme; Dephospho-CoA; Glycogen; Cl-; S-Adenosyl-L-methionine; 1,2-Diacyl-sn-glycerol dioctadecanoyl.
Boundary reactions, extracellular space, leaves the system: 7-8-Diaminononanoate.